# Metabolic pathways - Rhodobiaceae bacterium SMS8 (part 3 of 7)
KEGG pathway rbs01100
Organism: Rhodobiaceae bacterium SMS8 (Prokaryotes > Bacteria > Alphaproteobacteria > unclassified Rhodobiaceae)
Derived from the reference map by orthology, which does not show that the pathway is active here.
Only part of this genome's gene assignments is listed here.

Galactose degradation, Leloir pathway, galactose => alpha-D-glucose-1P (module M00632, complete in this genome)
(3) alpha-D-Galactose 1-phosphate + UDP-glucose <=> UDP-alpha-D-galactose + D-Glucose 1-phosphate. UDP-glucose + alpha-D-Galactose 1-phosphate <=> D-Glucose 1-phosphate + UDP-alpha-D-galactose (R00955, EC 2.7.7.12). Catalysed by UDPglucose--hexose-1-phosphate uridylyltransferase: galT (RHODOSMS8_00081).
(4) UDP-alpha-D-galactose <=> UDP-glucose. UDP-glucose <=> UDP-alpha-D-galactose (R00291, EC 5.1.3.2). Catalysed by UDP-glucose 4-epimerase: galE (RHODOSMS8_01054).

Fatty acid biosynthesis, initiation (module M00082, complete in this genome)
(1) Acetyl-CoA <=> Malonyl-CoA. ATP + Acetyl-CoA + HCO3- <=> ADP + Orthophosphate + Malonyl-CoA (R00742, EC 6.4.1.2). Catalysed by acetyl-CoA carboxylase, biotin carboxylase subunit: accC (RHODOSMS8_00735); acetyl-CoA carboxylase carboxyl transferase subunit alpha: accA (RHODOSMS8_02553); acetyl-CoA carboxylase carboxyl transferase subunit beta: accD (RHODOSMS8_03340); acetyl-CoA carboxylase biotin carboxyl carrier protein: accB (RHODOSMS8_00736).
(2) Malonyl-CoA <=> Malonyl-[acyl-carrier protein]. Malonyl-CoA + Acyl-carrier protein <=> CoA + Malonyl-[acyl-carrier protein] (R01626, EC 2.3.1.39). Catalysed by [acyl-carrier-protein] S-malonyltransferase: fabD (RHODOSMS8_00682).
(3) From the substrate of step 1: Acetyl-CoA <=> Acetyl-[acyl-carrier protein]. Reaction R01624.
(4) Acetyl-[acyl-carrier protein] + Malonyl-[acyl-carrier protein] <=> Acetoacetyl-[acp]. Reaction R04355 (fabB), as in step 1 of module M00083.
Alternative to steps 3-4: Acetyl-CoA + Malonyl-[acyl-carrier protein] <=> Acetoacetyl-[acp]. Acetyl-CoA + Malonyl-[acyl-carrier protein] <=> Acetoacetyl-[acp] + CoA + CO2 (R10707, EC 2.3.1.180). Catalysed by 3-oxoacyl-[acyl-carrier-protein] synthase III: fabH (RHODOSMS8_01210); acetoacetyl-[acyl-carrier protein] synthase: fabY (RHODOSMS8_00557).

Lipoic acid biosynthesis, plants and bacteria, octanoyl-ACP => dihydrolipoyl-E2/H (module M00881, complete in this genome)
(1) Octanoyl-[acp] <=> [Lipoyl-carrier protein E2]-N6-octanoyl-L-lysine. Octanoyl-[acp] + Lipoyl-carrier protein E2 <=> [Lipoyl-carrier protein E2]-N6-octanoyl-L-lysine + Acyl-carrier protein (R12427, EC 2.3.1.181). Catalysed by lipoyl(octanoyl) transferase: lipB (RHODOSMS8_01381).
(2) [Lipoyl-carrier protein E2]-N6-octanoyl-L-lysine <=> Enzyme N6-(dihydrolipoyl)lysine. [Lipoyl-carrier protein E2]-N6-octanoyl-L-lysine + [Fe-S] cluster scaffold protein carrying a [4Fe-4S]2+ cluster + 2 S-Adenosyl-L-methionine + 2 Reduced [2Fe-2S] ferredoxin + 8 H+ <=> Enzyme N6-(dihydrolipoyl)lysine + [Fe-S] cluster scaffold protein + 2 Hydrogen sulfide + 4 Fe2+ + 2 L-Methionine + 2 5'-Deoxyadenosine + 2 Oxidized [2Fe-2S] ferredoxin (R12423, EC 2.8.1.8). Catalysed by lipoyl synthase: lipA (RHODOSMS8_00934).
(3) From the substrate of step 1: Octanoyl-[acp] <=> [Glycine cleavage system H]-N6-octanoyl-L-lysine. Octanoyl-[acp] + Glycine cleavage system H <=> [Glycine cleavage system H]-N6-octanoyl-L-lysine + Acyl-carrier protein (R12428, EC 2.3.1.181). Catalysed by lipoyl(octanoyl) transferase: lipB.
(4) [Glycine cleavage system H]-N6-octanoyl-L-lysine <=> Dihydrolipoylprotein. [Glycine cleavage system H]-N6-octanoyl-L-lysine + [Fe-S] cluster scaffold protein carrying a [4Fe-4S]2+ cluster + 2 S-Adenosyl-L-methionine + 2 Reduced [2Fe-2S] ferredoxin + 8 H+ <=> Dihydrolipoylprotein + [Fe-S] cluster scaffold protein + 2 Hydrogen sulfide + 4 Fe2+ + 2 L-Methionine + 2 5'-Deoxyadenosine + 2 Oxidized [2Fe-2S] ferredoxin (R12424, EC 2.8.1.8). Catalysed by lipoyl synthase: lipA.

Serine biosynthesis, glycerate-3P => serine (module M00020, complete in this genome)
(1) 3-Phospho-D-glycerate <=> 3-Phosphonooxypyruvate. 3-Phospho-D-glycerate + NAD+ <=> 3-Phosphonooxypyruvate + NADH + H+ (R01513, EC 1.1.1.95). Catalysed by D-3-phosphoglycerate dehydrogenase / 2-oxoglutarate reductase: serA (RHODOSMS8_02186).
(2) 3-Phosphonooxypyruvate <=> O-Phospho-L-serine. O-Phospho-L-serine + 2-Oxoglutarate <=> 3-Phosphonooxypyruvate + L-Glutamate (R04173, EC 2.6.1.52). Catalysed by phosphoserine aminotransferase: serC (RHODOSMS8_02187).
(3) O-Phospho-L-serine <=> L-Serine. O-Phospho-L-serine + H2O <=> L-Serine + Orthophosphate (R00582, EC 3.1.3.3). Catalysed by phosphoserine phosphatase: serB (RHODOSMS8_01847); phosphoserine phosphatase: cobC (RHODOSMS8_01023).

Proline biosynthesis, glutamate => proline (module M00015, complete in this genome)
(1) L-Glutamate <=> L-Glutamyl 5-phosphate. ATP + L-Glutamate <=> ADP + L-Glutamyl 5-phosphate (R00239, EC 2.7.2.11). Catalysed by glutamate 5-kinase: proB (RHODOSMS8_02811).
(2) L-Glutamyl 5-phosphate <=> L-Glutamate 5-semialdehyde. L-Glutamate 5-semialdehyde + Orthophosphate + NADP+ <=> L-Glutamyl 5-phosphate + NADPH + H+ (R03313, EC 1.2.1.41). Catalysed by glutamate-5-semialdehyde dehydrogenase: proA (RHODOSMS8_02812).
(3) L-Glutamate 5-semialdehyde <=> (S)-1-Pyrroline-5-carboxylate. L-Glutamate 5-semialdehyde <=> (S)-1-Pyrroline-5-carboxylate + H2O (R03314). Non-enzymatic.
(4) (S)-1-Pyrroline-5-carboxylate <=> L-Proline. L-Proline + NADP+ <=> (S)-1-Pyrroline-5-carboxylate + NADPH + H+ (R01251, EC 1.5.1.2). Catalysed by pyrroline-5-carboxylate reductase: proC (RHODOSMS8_02038).

Propanoyl-CoA metabolism, propanoyl-CoA => succinyl-CoA (module M00741, complete in this genome)
(1) Propanoyl-CoA <=> (S)-Methylmalonyl-CoA. ATP + Propanoyl-CoA + HCO3- <=> ADP + Orthophosphate + (S)-Methylmalonyl-CoA (R01859, EC 6.4.1.3). Catalysed by propionyl-CoA carboxylase alpha subunit: accA1 (RHODOSMS8_01383); propionyl-CoA carboxylase beta subunit: pccB (RHODOSMS8_01384).
(2) (S)-Methylmalonyl-CoA <=> (R)-Methylmalonyl-CoA. (R)-Methylmalonyl-CoA <=> (S)-Methylmalonyl-CoA (R02765, EC 5.1.99.1). Catalysed by methylmalonyl-CoA/ethylmalonyl-CoA epimerase: RHODOSMS8_00866.
(3) (R)-Methylmalonyl-CoA <=> Succinyl-CoA (R00833, EC 5.4.99.2). Catalysed by methylmalonyl-CoA mutase: scpA (RHODOSMS8_02572).

UDP-Glc biosynthesis, Glc => UDP-Glc (module M00549, complete in this genome)
(1) alpha-D-Glucose <=> alpha-D-Glucose 6-phosphate. Reaction R01786 (glk), as in step 1 of module M00001.
(2) alpha-D-Glucose 6-phosphate <=> D-Glucose 1-phosphate. D-Glucose 1-phosphate <=> alpha-D-Glucose 6-phosphate (R00959, EC 5.4.2.2). Catalysed by phosphomannomutase / phosphoglucomutase: algC (RHODOSMS8_00570).
(3) D-Glucose 1-phosphate <=> UDP-glucose. UTP + D-Glucose 1-phosphate <=> Diphosphate + UDP-glucose (R00289, EC 2.7.7.9). Catalysed by UTP--glucose-1-phosphate uridylyltransferase: gtaB (RHODOSMS8_02375).

Leucine biosynthesis, 2-oxoisovalerate => 2-oxoisocaproate (module M00432, complete in this genome)
(1) 3-Methyl-2-oxobutanoic acid + Acetyl-CoA <=> alpha-Isopropylmalate. Reaction R01213.
(2) alpha-Isopropylmalate => (2R,3S)-3-Isopropylmalate. alpha-Isopropylmalate <=> 2-Isopropylmaleate + H2O (R03968, EC 4.2.1.33). Catalysed by 3-isopropylmalate/(R)-2-methylmalate dehydratase large subunit: leuC (RHODOSMS8_02874); 3-isopropylmalate/(R)-2-methylmalate dehydratase small subunit: leuD (RHODOSMS8_02873). Then: (2R,3S)-3-Isopropylmalate <=> 2-Isopropylmaleate + H2O (R04001, EC 4.2.1.33). Catalysed by 3-isopropylmalate/(R)-2-methylmalate dehydratase large subunit: leuC; 3-isopropylmalate/(R)-2-methylmalate dehydratase small subunit: leuD.
(3) (2R,3S)-3-Isopropylmalate <=> 4-Methyl-2-oxopentanoate. (2R,3S)-3-Isopropylmalate + NAD+ <=> (2S)-2-Isopropyl-3-oxosuccinate + NADH + H+ (R04426, EC 1.1.1.85). Catalysed by 3-isopropylmalate dehydrogenase: leuB (RHODOSMS8_02871). Then: 4-Methyl-2-oxopentanoate + CO2 <=> (2S)-2-Isopropyl-3-oxosuccinate (R01652). Non-enzymatic.

Phosphatidylcholine (PC) biosynthesis, PE => PC (module M00091, complete in this genome)
(1) Phosphatidylethanolamine <=> Phosphatidyl-N-methylethanolamine. S-Adenosyl-L-methionine + Phosphatidylethanolamine <=> S-Adenosyl-L-homocysteine + Phosphatidyl-N-methylethanolamine (R02056, EC 2.1.1.17). Catalysed by phosphatidylethanolamine/phosphatidyl-N-methylethanolamine N-methyltransferase: menG (RHODOSMS8_02128).
(2) Phosphatidyl-N-methylethanolamine <=> Phosphatidyl-N-dimethylethanolamine. S-Adenosyl-L-methionine + Phosphatidyl-N-methylethanolamine <=> S-Adenosyl-L-homocysteine + Phosphatidyl-N-dimethylethanolamine (R03424, EC 2.1.1.71). Catalysed by phosphatidylethanolamine/phosphatidyl-N-methylethanolamine N-methyltransferase: menG.
(3) Phosphatidyl-N-dimethylethanolamine <=> Phosphatidylcholine. S-Adenosyl-L-methionine + Phosphatidyl-N-dimethylethanolamine <=> S-Adenosyl-L-homocysteine + Phosphatidylcholine (R01320, EC 2.1.1.71). Catalysed by phosphatidylethanolamine/phosphatidyl-N-methylethanolamine N-methyltransferase: menG.

Phosphatidylethanolamine (PE) biosynthesis, PA => PS => PE (module M00093, complete in this genome)
(1) Phosphatidate <=> CDP-diacylglycerol. CTP + Phosphatidate <=> Diphosphate + CDP-diacylglycerol (R01799, EC 2.7.7.41). Catalysed by phosphatidate cytidylyltransferase: cdsA (RHODOSMS8_00883).
(2) CDP-diacylglycerol <=> Phosphatidylserine. CDP-diacylglycerol + L-Serine <=> CMP + Phosphatidylserine (R01800, EC 2.7.8.8). Catalysed by CDP-diacylglycerol---serine O-phosphatidyltransferase: RHODOSMS8_00628.
(3) Phosphatidylserine <=> Phosphatidylethanolamine. Phosphatidylserine <=> Phosphatidylethanolamine + CO2 (R02055, EC 4.1.1.65). Catalysed by phosphatidylserine decarboxylase: psd (RHODOSMS8_00627).

Arginine biosynthesis, ornithine => arginine (module M00844, complete in this genome)
(1) Carbamoyl phosphate + L-Ornithine <=> L-Citrulline. Carbamoyl phosphate + L-Ornithine <=> Orthophosphate + L-Citrulline (R01398, EC 2.1.3.3). Catalysed by ornithine carbamoyltransferase: argF (RHODOSMS8_03666).
(2) L-Citrulline + L-Aspartate <=> N-(L-Arginino)succinate. ATP + L-Citrulline + L-Aspartate <=> AMP + Diphosphate + N-(L-Arginino)succinate (R01954, EC 6.3.4.5). Catalysed by argininosuccinate synthase: argG (RHODOSMS8_02938).
(3) N-(L-Arginino)succinate <=> L-Arginine + Fumarate. N-(L-Arginino)succinate <=> Fumarate + L-Arginine (R01086, EC 4.3.2.1). Catalysed by argininosuccinate lyase: argH (RHODOSMS8_02674).

GDP-Man biosynthesis, Fru-6P => GDP-Man (module M01000, complete in this genome)
(1) D-Fructose 6-phosphate <=> D-Mannose 6-phosphate. D-Mannose 6-phosphate <=> D-Fructose 6-phosphate (R00772, EC 5.3.1.8). Catalysed by mannose-1-phosphate guanylyltransferase / mannose-6-phosphate isomerase: algA (RHODOSMS8_02374).
(2) D-Mannose 6-phosphate <=> D-Mannose 1-phosphate (R01818, EC 5.4.2.8). Catalysed by phosphomannomutase / phosphoglucomutase: algC.
(3) D-Mannose 1-phosphate <=> GDP-mannose. GTP + D-Mannose 1-phosphate <=> Diphosphate + GDP-mannose (R00885, EC 2.7.7.13). Catalysed by mannose-1-phosphate guanylyltransferase / mannose-6-phosphate isomerase: algA.

Cysteine biosynthesis, serine => cysteine (module M00021, complete in this genome)
(1) L-Serine <=> O-Acetyl-L-serine. L-Serine + Acetyl-CoA <=> O-Acetyl-L-serine + CoA (R00586, EC 2.3.1.30). Catalysed by serine O-acetyltransferase: cysE (RHODOSMS8_01551).
(2) O-Acetyl-L-serine + Hydrogen sulfide <=> L-Cysteine. O-Acetyl-L-serine + Hydrogen sulfide <=> L-Cysteine + Acetate (R00897, EC 2.5.1.47). Catalysed by cysteine synthase: cysK (RHODOSMS8_01130), cysK1 (RHODOSMS8_03236).

Glutathione biosynthesis, glutamate => glutathione (module M00118, complete in this genome)
(1) L-Glutamate <=> gamma-L-Glutamyl-L-cysteine. ATP + L-Glutamate + L-Cysteine <=> ADP + Orthophosphate + gamma-L-Glutamyl-L-cysteine (R00894, EC 6.3.2.2). Catalysed by glutamate---cysteine ligase: egtA (RHODOSMS8_00204).
(2) gamma-L-Glutamyl-L-cysteine <=> Glutathione. ATP + gamma-L-Glutamyl-L-cysteine + Glycine <=> ADP + Orthophosphate + Glutathione (R00497, EC 6.3.2.3). Catalysed by glutathione synthase: gshB (RHODOSMS8_03177).

CAM (Crassulacean acid metabolism), light (module M00169, complete in this genome)
(1) (S)-Malate <=> Pyruvate + CO2. (S)-Malate + NADP+ <=> Pyruvate + CO2 + NADPH + H+ (R00216, EC 1.1.1.40). Catalysed by malate dehydrogenase (oxaloacetate-decarboxylating)(NADP+): maeA (RHODOSMS8_03412).
(2) Pyruvate <=> Phosphoenolpyruvate. ATP + Pyruvate + Orthophosphate <=> AMP + Phosphoenolpyruvate + Diphosphate (R00206, EC 2.7.9.1). Catalysed by pyruvate, orthophosphate dikinase: ppdK (RHODOSMS8_00273).

UDP-ManNAcA biosynthesis, UDP-GlcNAc => UDP-ManNAcA (module M01014, complete in this genome)
(1) UDP-N-acetyl-alpha-D-glucosamine <=> UDP-N-acetyl-D-mannosamine (R00420, EC 5.1.3.14). Catalysed by UDP-N-acetylglucosamine 2-epimerase (non-hydrolysing): wecB (RHODOSMS8_03379).
(2) UDP-N-acetyl-D-mannosamine <=> UDP-N-acetyl-D-mannosaminouronate. UDP-N-acetyl-D-mannosamine + 2 NAD+ + H2O <=> UDP-N-acetyl-D-mannosaminouronate + 2 NADH + 2 H+ (R03317, EC 1.1.1.336). Catalysed by UDP-N-acetyl-D-mannosaminuronic acid dehydrogenase: wecC (RHODOSMS8_03378).

3-Hydroxypropionate bi-cycle (module M00376, partly present)
(1) Acetyl-CoA <=> Malonyl-CoA. Reaction R00742 (accC, accA, accD, accB), as in step 1 of module M00082.
(2) Malonyl-CoA <=> 3-Oxopropanoate. Reaction R00740.
(3) 3-Oxopropanoate <=> 3-Hydroxypropanoate. 3-Hydroxypropanoate + NADP+ <=> 3-Oxopropanoate + NADPH + H+ (R09289, EC 1.1.1.-). Catalysed by 3-hydroxypropanoate dehydrogenase: rutE (RHODOSMS8_03198).
(4) 3-Hydroxypropanoate <=> 3-Hydroxypropionyl-CoA. Reaction R09286.
(5) 3-Hydroxypropionyl-CoA <=> Propenoyl-CoA. 3-Hydroxypropionyl-CoA <=> Propenoyl-CoA + H2O (R03045, EC 4.2.1.17). Catalysed by enoyl-CoA hydratase: echA8.
(6) Propenoyl-CoA <=> Propanoyl-CoA. Propanoyl-CoA + NADP+ <=> Propenoyl-CoA + NADPH + H+ (R00919, EC 1.3.1.-). Catalysed by acrylyl-CoA reductase (NADPH): acuI (RHODOSMS8_00297).
(7) Propanoyl-CoA <=> (S)-Methylmalonyl-CoA. Reaction R01859 (accA1, pccB), as in step 1 of module M00741.
(8) (S)-Methylmalonyl-CoA <=> (R)-Methylmalonyl-CoA. Reaction R02765 (RHODOSMS8_00866), as in step 2 of module M00741.
(9) (R)-Methylmalonyl-CoA <=> Succinyl-CoA. Reaction R00833 (scpA), as in step 3 of module M00741.
(10) Succinyl-CoA <=> Succinate. Reaction R00406.
(11) Succinate <=> Fumarate. Reaction R02164 (sdhA, sdhB, sdhC), as in step 8 of module M00009.
(12) Fumarate <=> (S)-Malate. Reaction R01082 (fumC), as in step 9 of module M00009.
(13) (S)-Malate <=> L-Malyl-CoA. Reaction R00406.
(14) L-Malyl-CoA <=> Acetyl-CoA + Glyoxylate. Reaction R00473 (mcl), as in step 5 of module M00012.
(15) From the product of step 6: Propanoyl-CoA <=> L-erythro-3-Methylmalyl-CoA. Propanoyl-CoA + Glyoxylate <=> L-erythro-3-Methylmalyl-CoA (R00934, EC 4.1.3.24). Catalysed by malyl-CoA/(S)-citramalyl-CoA lyase: mcl.
(16) L-erythro-3-Methylmalyl-CoA <=> 2-Methylfumaryl-CoA. L-erythro-3-Methylmalyl-CoA <=> 2-Methylfumaryl-CoA + H2O (R05076, EC 4.2.1.148). Catalysed by 2-methylfumaryl-CoA hydratase: mch (RHODOSMS8_02865).
(17) 2-Methylfumaryl-CoA <=> 3-Methylfumaryl-CoA. Reaction R09283.
(18) 3-Methylfumaryl-CoA <=> (3S)-Citramalyl-CoA. Reaction R09282.
(19) (3S)-Citramalyl-CoA <=> Acetyl-CoA + Pyruvate (R00237, EC 4.1.3.25). Catalysed by malyl-CoA/(S)-citramalyl-CoA lyase: mcl.

Tetrahydrofolate biosynthesis, GTP => THF (module M00126, partly present)
(1) GTP <=> Formamidopyrimidine nucleoside triphosphate. Reaction R00428 (folE), as in step 1 of module M00988.
(2) Formamidopyrimidine nucleoside triphosphate <=> 2,5-Diaminopyrimidine nucleoside triphosphate. Reaction R05046 (folE), as in step 2 of module M00988.
(3) 2,5-Diaminopyrimidine nucleoside triphosphate <=> 2,5-Diamino-6-(5'-triphosphoryl-3',4'-trihydroxy-2'-oxopentyl)-amino-4-oxopyrimidine. Reaction R05048 (folE), as in step 3 of module M00988.
(4) 2,5-Diamino-6-(5'-triphosphoryl-3',4'-trihydroxy-2'-oxopentyl)-amino-4-oxopyrimidine <=> 7,8-Dihydroneopterin 3'-triphosphate. Reaction R04639 (folE), as in step 4 of module M00988.
(5) 7,8-Dihydroneopterin 3'-triphosphate <=> Dihydroneopterin phosphate. Reaction R04638.
(6) Dihydroneopterin phosphate <=> 7,8-Dihydroneopterin. Reaction R04621.
Alternative to steps 5-6: 7,8-Dihydroneopterin 3'-triphosphate <=> 7,8-Dihydroneopterin. 7,8-Dihydroneopterin 3'-triphosphate + 3 H2O <=> 7,8-Dihydroneopterin + 3 Orthophosphate (R04620, EC 3.1.3.1). Catalysed by alkaline phosphatase: phoA (RHODOSMS8_02110).
(7) 7,8-Dihydroneopterin <=> 6-(Hydroxymethyl)-7,8-dihydropterin. 7,8-Dihydroneopterin <=> Glycolaldehyde + 6-(Hydroxymethyl)-7,8-dihydropterin (R03504, EC 4.1.2.25). Catalysed by 7,8-dihydroneopterin aldolase/epimerase/oxygenase: folB (RHODOSMS8_02028).
(8) 6-(Hydroxymethyl)-7,8-dihydropterin <=> 6-Hydroxymethyl-7,8-dihydropterin diphosphate. ATP + 6-(Hydroxymethyl)-7,8-dihydropterin <=> AMP + 6-Hydroxymethyl-7,8-dihydropterin diphosphate (R03503, EC 2.7.6.3). Catalysed by 2-amino-4-hydroxy-6-hydroxymethyldihydropteridine diphosphokinase: folK (RHODOSMS8_01276).
(9) From the product of step 7: 6-(Hydroxymethyl)-7,8-dihydropterin <=> Dihydropteroate. 6-(Hydroxymethyl)-7,8-dihydropterin + 4-Aminobenzoate <=> Dihydropteroate + H2O (R03066, EC 2.5.1.15). Catalysed by dihydropteroate synthase type 2: folP (RHODOSMS8_02197).
(10) From the product of step 8: 6-Hydroxymethyl-7,8-dihydropterin diphosphate <=> Dihydropteroate. 6-Hydroxymethyl-7,8-dihydropterin diphosphate + 4-Aminobenzoate <=> Diphosphate + Dihydropteroate (R03067, EC 2.5.1.15). Catalysed by dihydropteroate synthase type 2: folP.
(11) Dihydropteroate <=> Dihydrofolate. ATP + Dihydropteroate + L-Glutamate <=> ADP + Orthophosphate + Dihydrofolate (R02237, EC 6.3.2.12, 6.3.2.17). Catalysed by dihydrofolate synthase / folylpolyglutamate synthase: fgs (RHODOSMS8_03339).
(12) Dihydrofolate <=> Tetrahydrofolate. Tetrahydrofolate + NAD+ <=> Dihydrofolate + NADH + H+ (R00936, EC 1.5.1.3). Catalysed by dihydrofolate reductase: folA (RHODOSMS8_01859). Alternatively: Tetrahydrofolate + NADP+ <=> Dihydrofolate + NADPH + H+ (R00939, EC 1.5.1.3). Catalysed by dihydrofolate reductase: folA.

Reductive pentose phosphate cycle (Calvin cycle) (module M00165, partly present)
(1) CO2 + D-Ribulose 1,5-bisphosphate <=> 3-Phospho-D-glycerate. Reaction R00024.
(2) 3-Phospho-D-glycerate <=> 3-Phospho-D-glyceroyl phosphate. Reaction R01512 (pgk), as in step 7 of module M00001.
(3) 3-Phospho-D-glyceroyl phosphate <=> D-Glyceraldehyde 3-phosphate. Reaction R01061 (gapA), as in step 6 of module M00001.
(4) D-Glyceraldehyde 3-phosphate <=> Glycerone phosphate. Reaction R01015 (tpiA), as in step 5 of module M00001.
(5) D-Glyceraldehyde 3-phosphate + Glycerone phosphate <=> D-Fructose 1,6-bisphosphate. Reaction R01068 (fba), as in step 4 of module M00001.
(6) D-Fructose 1,6-bisphosphate <=> D-Fructose 6-phosphate. Reaction R00762 (glpX), as in step 8 of module M00003.
(7) D-Fructose 6-phosphate + D-Glyceraldehyde 3-phosphate <=> D-Erythrose 4-phosphate + D-Xylulose 5-phosphate. Reaction R01067 (tktA), as in step 1 of module M00007.
(8) D-Erythrose 4-phosphate + Glycerone phosphate <=> Sedoheptulose 1,7-bisphosphate. Sedoheptulose 1,7-bisphosphate <=> Glycerone phosphate + D-Erythrose 4-phosphate (R01829, EC 4.1.2.13). Catalysed by fructose-bisphosphate aldolase, class II: fba.
(9) From the product of step 7: D-Erythrose 4-phosphate + D-Fructose 6-phosphate <=> Sedoheptulose 7-phosphate + D-Glyceraldehyde 3-phosphate. Reaction R08575 (tal), as in step 2 of module M00007.
(10) From the product of step 8: Sedoheptulose 1,7-bisphosphate <=> Sedoheptulose 7-phosphate. Sedoheptulose 1,7-bisphosphate + H2O <=> Sedoheptulose 7-phosphate + Orthophosphate (R01845, EC 3.1.3.11, 3.1.3.37). Catalysed by fructose-1,6-bisphosphatase II / sedoheptulose-1,7-bisphosphatase: glpX.
(11) Sedoheptulose 7-phosphate + D-Glyceraldehyde 3-phosphate <=> D-Ribose 5-phosphate + D-Xylulose 5-phosphate. Reaction R01641 (tktA), as in step 3 of module M00007.
(12) D-Ribose 5-phosphate <=> D-Ribulose 5-phosphate. Reaction R01056 (rpiA), as in step 5 of module M00007.
(13) From the product of step 11: D-Xylulose 5-phosphate <=> D-Ribulose 5-phosphate. Reaction R01529 (rpe), as in step 4 of module M00007.
(14) D-Ribulose 5-phosphate <=> D-Ribulose 1,5-bisphosphate. Reaction R01523.

Ethylmalonyl pathway (module M00373, partly present)
(1) Acetyl-CoA <=> Acetoacetyl-CoA. Reaction R00238 (fadA, RHODOSMS8_00824, RHODOSMS8_01046, thlA), as in step 28 of module M00087.
(2) Acetoacetyl-CoA <=> (R)-3-Hydroxybutanoyl-CoA. Reaction R01977.
(3) (R)-3-Hydroxybutanoyl-CoA <=> Crotonoyl-CoA. Reaction R03027.
(4) Crotonoyl-CoA <=> (2S)-Ethylmalonyl-CoA. (2S)-Ethylmalonyl-CoA + NADP+ <=> Crotonoyl-CoA + CO2 + NADPH + H+ (R09291, EC 1.3.1.85). Catalysed by crotonyl-CoA carboxylase/reductase: ccrA2 (RHODOSMS8_02646).
(5) (2S)-Ethylmalonyl-CoA <=> (2R)-Ethylmalonyl-CoA (R09979, EC 5.1.99.1). Catalysed by methylmalonyl-CoA/ethylmalonyl-CoA epimerase: RHODOSMS8_00866.
(6) (2R)-Ethylmalonyl-CoA <=> (2S)-Methylsuccinyl-CoA (R09292, EC 5.4.99.63). Catalysed by ethylmalonyl-CoA mutase: scpA (RHODOSMS8_02644).
(7) (2S)-Methylsuccinyl-CoA <=> 2-Methylfumaryl-CoA. (2S)-Methylsuccinyl-CoA + Electron-transferring flavoprotein <=> 2-Methylfumaryl-CoA + Reduced electron-transferring flavoprotein (R09293, EC 1.3.8.12). Catalysed by (2S)-methylsuccinyl-CoA dehydrogenase: mcd (RHODOSMS8_02653).
(8) 2-Methylfumaryl-CoA <=> L-erythro-3-Methylmalyl-CoA. Reaction R05076 (mch), as in step 16 of module M00376.
(9) L-erythro-3-Methylmalyl-CoA <=> Propanoyl-CoA + Glyoxylate. Reaction R00934 (mcl), as in step 15 of module M00376.
(10) Glyoxylate <=> L-Malyl-CoA. Reaction R00473 (mcl), as in step 5 of module M00012.
(11) L-Malyl-CoA <=> (S)-Malate. Reaction R10612.
(12) From the product of step 9: Propanoyl-CoA <=> (S)-Methylmalonyl-CoA. Reaction R01859 (accA1, pccB), as in step 1 of module M00741.
(13) (S)-Methylmalonyl-CoA <=> (R)-Methylmalonyl-CoA. Reaction R02765 (RHODOSMS8_00866), as in step 2 of module M00741.
(14) (R)-Methylmalonyl-CoA <=> Succinyl-CoA. Reaction R00833 (scpA), as in step 3 of module M00741.

Riboflavin biosynthesis, plants and bacteria, GTP => riboflavin/FMN/FAD (module M00125, partly present)
(1) GTP <=> 2,5-Diamino-6-(5-phospho-D-ribosylamino)pyrimidin-4(3H)-one. GTP + 4 H2O <=> Formate + 2,5-Diamino-6-(5-phospho-D-ribosylamino)pyrimidin-4(3H)-one + 2 Orthophosphate (R00425, EC 3.5.4.25). Catalysed by 3,4-dihydroxy 2-butanone 4-phosphate synthase / GTP cyclohydrolase II: ribBA (RHODOSMS8_01224).
(2) 2,5-Diamino-6-(5-phospho-D-ribosylamino)pyrimidin-4(3H)-one <=> 5-Amino-6-(5'-phosphoribosylamino)uracil. 2,5-Diamino-6-(5-phospho-D-ribosylamino)pyrimidin-4(3H)-one + H2O <=> 5-Amino-6-(5'-phosphoribosylamino)uracil + Ammonia (R03459, EC 3.5.4.26). Catalysed by diaminohydroxyphosphoribosylaminopyrimidine deaminase / 5-amino-6-(5-phosphoribosylamino)uracil reductase: ribD (RHODOSMS8_01226).
(3) 5-Amino-6-(5'-phosphoribosylamino)uracil <=> 5-Amino-6-(5'-phospho-D-ribitylamino)uracil. 5-Amino-6-(5'-phospho-D-ribitylamino)uracil + NADP+ <=> 5-Amino-6-(5'-phosphoribosylamino)uracil + NADPH + H+ (R03458, EC 1.1.1.193). Catalysed by diaminohydroxyphosphoribosylaminopyrimidine deaminase / 5-amino-6-(5-phosphoribosylamino)uracil reductase: ribD.
(4) 5-Amino-6-(5'-phospho-D-ribitylamino)uracil <=> 5-Amino-6-(1-D-ribitylamino)uracil. Reaction R07280.
(5) New starting compound: D-Ribulose 5-phosphate <=> L-3,4-Dihydroxybutan-2-one 4-phosphate. D-Ribulose 5-phosphate <=> L-3,4-Dihydroxybutan-2-one 4-phosphate + Formate (R07281, EC 4.1.99.12). Catalysed by 3,4-dihydroxy 2-butanone 4-phosphate synthase / GTP cyclohydrolase II: ribBA.
(6) 5-Amino-6-(1-D-ribitylamino)uracil + L-3,4-Dihydroxybutan-2-one 4-phosphate <=> 6,7-Dimethyl-8-(D-ribityl)lumazine. 5-Amino-6-(1-D-ribitylamino)uracil + L-3,4-Dihydroxybutan-2-one 4-phosphate <=> 6,7-Dimethyl-8-(D-ribityl)lumazine + 2 H2O + Orthophosphate (R04457, EC 2.5.1.78). Catalysed by 6,7-dimethyl-8-ribityllumazine synthase: ribH1 (RHODOSMS8_01223).
(7) 6,7-Dimethyl-8-(D-ribityl)lumazine <=> Riboflavin. 2 6,7-Dimethyl-8-(D-ribityl)lumazine <=> Riboflavin + 5-Amino-6-(1-D-ribitylamino)uracil (R00066, EC 2.5.1.9). Catalysed by riboflavin synthase: ribE (RHODOSMS8_01225).
(8) Riboflavin <=> FMN. ATP + Riboflavin <=> ADP + FMN (R00549, EC 2.7.1.26). Catalysed by riboflavin kinase / FMN adenylyltransferase: ribF (RHODOSMS8_00158).
(9) FMN <=> FAD. ATP + FMN <=> Diphosphate + FAD (R00161, EC 2.7.7.2). Catalysed by riboflavin kinase / FMN adenylyltransferase: ribF.

Deoxyribonucleotide biosynthesis, ADP/GDP/CDP/UDP => dATP/dGTP/dCTP/dUTP (module M00053, partly present)
(1) ADP <=> dADP. dADP + Thioredoxin disulfide + H2O <=> Thioredoxin + ADP (R02017, EC 1.17.4.1). Catalysed by ribonucleoside-diphosphate reductase beta chain: nrdB.
(2) dADP <=> dATP. ATP + dADP <=> ADP + dATP (R01137, EC 2.7.4.6). Catalysed by nucleoside-diphosphate kinase: ndk.
(3) New starting compound: GDP <=> dGDP. dGDP + Thioredoxin disulfide + H2O <=> GDP + Thioredoxin (R02019, EC 1.17.4.1). Catalysed by ribonucleoside-diphosphate reductase beta chain: nrdB.
(4) dGDP <=> dGTP. ATP + dGDP <=> ADP + dGTP (R01857, EC 2.7.4.6). Catalysed by nucleoside-diphosphate kinase: ndk.
(5) New starting compound: CDP <=> dCDP. dCDP + Thioredoxin disulfide + H2O <=> Thioredoxin + CDP (R02024, EC 1.17.4.1). Catalysed by ribonucleoside-diphosphate reductase beta chain: nrdB.
(6) dCDP <=> dCTP. ATP + dCDP <=> ADP + dCTP (R02326, EC 2.7.4.6). Catalysed by nucleoside-diphosphate kinase: ndk.
(7) New starting compound: UDP <=> dUDP. Reaction R02018 (nrdB), as in step 1 of module M00938.
(8) dUDP <=> dUTP. Reaction R02331 (ndk), as in step 2 of module M00938.

KDO2-lipid A biosynthesis, Raetz pathway, LpxL-LpxM type (module M00060, partly present)
(1) UDP-N-acetyl-alpha-D-glucosamine <=> UDP-3-O-(3-hydroxytetradecanoyl)-N-acetylglucosamine. (3R)-3-Hydroxytetradecanoyl-[acyl-carrier protein] + UDP-N-acetyl-alpha-D-glucosamine <=> Acyl-carrier protein + UDP-3-O-(3-hydroxytetradecanoyl)-N-acetylglucosamine (R04567, EC 2.3.1.129). Catalysed by UDP-N-acetylglucosamine acyltransferase: lpxA (RHODOSMS8_00890).
(2) UDP-3-O-(3-hydroxytetradecanoyl)-N-acetylglucosamine <=> UDP-3-O-(3-hydroxytetradecanoyl)-D-glucosamine. UDP-3-O-(3-hydroxytetradecanoyl)-N-acetylglucosamine + H2O <=> UDP-3-O-(3-hydroxytetradecanoyl)-D-glucosamine + Acetate (R04587, EC 3.5.1.108). Catalysed by UDP-3-O-[3-hydroxymyristoyl] N-acetylglucosamine deacetylase: lpxC (RHODOSMS8_01888).
(3) UDP-3-O-(3-hydroxytetradecanoyl)-D-glucosamine <=> UDP-2,3-bis(3-hydroxytetradecanoyl)glucosamine. UDP-3-O-(3-hydroxytetradecanoyl)-D-glucosamine + (3R)-3-Hydroxytetradecanoyl-[acyl-carrier protein] <=> UDP-2,3-bis(3-hydroxytetradecanoyl)glucosamine + Acyl-carrier protein (R04550, EC 2.3.1.191). Catalysed by UDP-3-O-[3-hydroxymyristoyl] glucosamine N-acyltransferase: lpxD (RHODOSMS8_00888).
(4) UDP-2,3-bis(3-hydroxytetradecanoyl)glucosamine <=> Lipid X. Reaction R04549.
(5) UDP-2,3-bis(3-hydroxytetradecanoyl)glucosamine + Lipid X <=> Lipid A disaccharide. UDP-2,3-bis(3-hydroxytetradecanoyl)glucosamine + Lipid X <=> UDP + Lipid A disaccharide (R04606, EC 2.4.1.182). Catalysed by lipid-A-disaccharide synthase: lpxB (RHODOSMS8_00892).
(6) Lipid A disaccharide <=> 2,3,2'3'-Tetrakis(3-hydroxytetradecanoyl)-D-glucosaminyl-1,6-beta-D-glucosamine 1,4'-bisphosphate. ATP + Lipid A disaccharide <=> ADP + 2,3,2'3'-Tetrakis(3-hydroxytetradecanoyl)-D-glucosaminyl-1,6-beta-D-glucosamine 1,4'-bisphosphate (R04657, EC 2.7.1.130). Catalysed by tetraacyldisaccharide 4'-kinase: lpxK (RHODOSMS8_00182).
(7) 2,3,2'3'-Tetrakis(3-hydroxytetradecanoyl)-D-glucosaminyl-1,6-beta-D-glucosamine 1,4'-bisphosphate <=> 3-Deoxy-D-manno-octulosonyl-lipid IV(A). 2,3,2'3'-Tetrakis(3-hydroxytetradecanoyl)-D-glucosaminyl-1,6-beta-D-glucosamine 1,4'-bisphosphate + CMP-3-deoxy-D-manno-octulosonate <=> 3-Deoxy-D-manno-octulosonyl-lipid IV(A) + CMP (R04658, EC 2.4.99.12). Catalysed by 3-deoxy-D-manno-octulosonic-acid transferase: waaA (RHODOSMS8_00183).
(8) 3-Deoxy-D-manno-octulosonyl-lipid IV(A) <=> KDO2-lipid IVA. 3-Deoxy-D-manno-octulosonyl-lipid IV(A) + CMP-3-deoxy-D-manno-octulosonate <=> KDO2-lipid IVA + CMP (R05074, EC 2.4.99.13). Catalysed by 3-deoxy-D-manno-octulosonic-acid transferase: waaA.
(9) KDO2-lipid IVA <=> Lauroyl-KDO2-lipid IV(A). Dodecanoyl-[acyl-carrier protein] + KDO2-lipid IVA <=> Lauroyl-KDO2-lipid IV(A) + Acyl-carrier protein (R05146, EC 2.3.1.241). Catalysed by Kdo2-lipid IVA lauroyltransferase/acyltransferase: lpxL (RHODOSMS8_00181).
(10) Lauroyl-KDO2-lipid IV(A) <=> KDO2-lipid A. Reaction R05075.

Methionine biosynthesis, aspartate => homoserine => methionine (module M00017, partly present)
(1) L-Aspartate <=> 4-Phospho-L-aspartate. Reaction R00480 (RHODOSMS8_02529), as in step 1 of module M00016.
(2) 4-Phospho-L-aspartate <=> L-Aspartate 4-semialdehyde. Reaction R02291 (asd2), as in step 2 of module M00016.
(3) L-Aspartate 4-semialdehyde <=> L-Homoserine. Reaction R01773 (hom), as in step 3 of module M00018. Alternatively: Reaction R01775 (hom), as in step 3 of module M00018.
(4) L-Homoserine <=> O-Succinyl-L-homoserine. Succinyl-CoA + L-Homoserine <=> CoA + O-Succinyl-L-homoserine (R01777, EC 2.3.1.46). Catalysed by homoserine O-acetyltransferase/O-succinyltransferase: metX (RHODOSMS8_02689).
